Metabolic pathways - Chryseobacterium sp. StRB126 (part 4 of 6)
KEGG pathway chz01100
Organism: Chryseobacterium sp. StRB126 (Prokaryotes > Bacteria > Bacteroidota > Chryseobacterium)
Derived from the reference map by orthology, which does not show that the pathway is active here.

C1-unit interconversion, prokaryotes (module M00140, partly present)
3) 5,10-Methenyltetrahydrofolate <=> 10-Formyltetrahydrofolate. 5,10-Methenyltetrahydrofolate + H2O <=> 10-Formyltetrahydrofolate + H+ (R01655, EC 3.5.4.9). Catalysed by methylenetetrahydrofolate dehydrogenase (NADP+) / methenyltetrahydrofolate cyclohydrolase: folD.
4) 10-Formyltetrahydrofolate <=> Tetrahydrofolate. Reaction R00943. No gene is listed for this step.

C4-dicarboxylic acid cycle, phosphoenolpyruvate carboxykinase type (module M00170, partly present)
1) Phosphoenolpyruvate <=> Oxaloacetate. Orthophosphate + Oxaloacetate <=> H2O + Phosphoenolpyruvate + CO2 (R00345, EC 4.1.1.31). Catalysed by phosphoenolpyruvate carboxylase: CHSO_1823.
2) Oxaloacetate <=> L-Aspartate. L-Aspartate + 2-Oxoglutarate <=> Oxaloacetate + L-Glutamate (R00355, EC 2.6.1.1). Catalysed by aspartate aminotransferase: CHSO_2262, CHSO_2741, CHSO_4165.
3) L-Aspartate <=> Oxaloacetate. Reaction R00355 (CHSO_2262, CHSO_2741, CHSO_4165), as in step 2 of module M00170.
4) Oxaloacetate <=> Phosphoenolpyruvate. Reaction R00341 (CHSO_0168), as in step 1 of module M00003.

Assimilatory sulfate reduction, sulfate => H2S (module M00176, partly present)
1) Sulfate <=> Adenylyl sulfate. ATP + Sulfate <=> Diphosphate + Adenylyl sulfate (R00529, EC 2.7.7.4). Catalysed by sulfate adenylyltransferase subunit 1: cysNC (CHSO_2645); sulfate adenylyltransferase subunit 2: CHSO_2644.
2) Adenylyl sulfate <=> 3'-Phosphoadenylyl sulfate. Reaction R00509. No gene is listed for this step.
3) 3'-Phosphoadenylyl sulfate <=> Sulfite. Thioredoxin + 3'-Phosphoadenylyl sulfate <=> Thioredoxin disulfide + Sulfite + Adenosine 3',5'-bisphosphate (R02021, EC 1.8.4.8). Catalysed by phosphoadenosine phosphosulfate reductase: CHSO_2643.
4) Sulfite <=> Hydrogen sulfide. Hydrogen sulfide + 3 NADP+ + 3 H2O <=> Sulfite + 3 NADPH + 3 H+ (R00858, EC 1.8.1.2). Catalysed by sulfite reductase (NADPH) flavoprotein alpha-component: cysJ (CHSO_2649); sulfite reductase (NADPH) hemoprotein beta-component: cysI (CHSO_2650).

Isoleucine biosynthesis, pyruvate => 2-oxobutanoate (module M00535, partly present)
1) Pyruvate <=> (R)-2-Methylmalate. Reaction R07399. No gene is listed for this step.
2) (R)-2-Methylmalate <=> 2-Methylmaleate. (R)-2-Methylmalate <=> 2-Methylmaleate + H2O (R03896, EC 4.2.1.35). Catalysed by 3-isopropylmalate/(R)-2-methylmalate dehydratase large subunit: leuC; 3-isopropylmalate/(R)-2-methylmalate dehydratase small subunit: leuD2.
3) 2-Methylmaleate <=> D-erythro-3-Methylmalate. 2-Methylmaleate + H2O <=> D-erythro-3-Methylmalate (R03898, EC 4.2.1.35). Catalysed by 3-isopropylmalate/(R)-2-methylmalate dehydratase large subunit: leuC; 3-isopropylmalate/(R)-2-methylmalate dehydratase small subunit: leuD2.
4) D-erythro-3-Methylmalate <=> 2-Oxobutanoate. 2-Oxobutanoate + CO2 + NADH + H+ <=> D-erythro-3-Methylmalate + NAD+ (R00994, EC 1.1.1.85). Catalysed by 3-isopropylmalate dehydrogenase: leuB.

Fatty acid biosynthesis, initiation (module M00082, partly present)
1) Acetyl-CoA <=> Malonyl-CoA. ATP + Acetyl-CoA + HCO3- <=> ADP + Orthophosphate + Malonyl-CoA (R00742, EC 6.4.1.2). Catalysed by acetyl-CoA carboxylase, biotin carboxylase subunit: CHSO_4533; acetyl-CoA carboxylase carboxyl transferase subunit alpha: CHSO_4547; acetyl-CoA carboxylase carboxyl transferase subunit beta: CHSO_0485; acetyl-CoA carboxylase biotin carboxyl carrier protein: CHSO_4532.
2) Malonyl-CoA <=> Malonyl-[acyl-carrier protein]. Malonyl-CoA + Acyl-carrier protein <=> CoA + Malonyl-[acyl-carrier protein] (R01626, EC 2.3.1.39). Catalysed by [acyl-carrier-protein] S-malonyltransferase: CHSO_0170.
3) From the substrate of step 1: Acetyl-CoA <=> Acetyl-[acyl-carrier protein]. Reaction R01624. No gene is listed for this step.
4) Acetyl-[acyl-carrier protein] + Malonyl-[acyl-carrier protein] <=> Acetoacetyl-[acp]. Reaction R04355 (fabB, CHSO_4455), as in step 1 of module M00083.

Hydroxyproline degradation, trans-4-hydroxy-L-proline => 2-oxoglutarate (module M00948, partly present)
1) Hydroxyproline <=> cis-4-Hydroxy-D-proline (R03296, EC 5.1.1.8). Catalysed by 4-hydroxyproline epimerase: CHSO_2635.
2) cis-4-Hydroxy-D-proline <=> 1-Pyrroline-4-hydroxy-2-carboxylate. Reaction R11428. No gene is listed for this step.
3) 1-Pyrroline-4-hydroxy-2-carboxylate <=> 2,5-Dioxopentanoate. 1-Pyrroline-4-hydroxy-2-carboxylate + H2O <=> 2,5-Dioxopentanoate + Ammonia (R02280, EC 3.5.4.22). Catalysed by 1-pyrroline-4-hydroxy-2-carboxylate deaminase: CHSO_2633.
4) 2,5-Dioxopentanoate <=> 2-Oxoglutarate. 2,5-Dioxopentanoate + NADP+ + H2O <=> 2-Oxoglutarate + NADPH + H+ (R00264, EC 1.2.1.26, 1.2.1.3). Catalysed by aldehyde dehydrogenase (NAD+): ywdH (CHSO_2838); 2,5-dioxopentanoate dehydrogenase: aldH (CHSO_2634).

UDP-ManNAc3NAcA biosynthesis, UDP-GlcNAc => UDP-ManNAc3NAcA (module M01035, partly present)
1) UDP-N-acetyl-alpha-D-glucosamine <=> UDP-N-acetyl-2-amino-2-deoxy-D-glucuronate. UDP-N-acetyl-alpha-D-glucosamine + 2 NAD+ + H2O <=> UDP-N-acetyl-2-amino-2-deoxy-D-glucuronate + 2 NADH + 2 H+ (R00421, EC 1.1.1.136). Catalysed by UDP-N-acetyl-D-glucosamine/UDP-N-acetyl-D-galactosamine dehydrogenase: CHSO_4004.
2) UDP-N-acetyl-2-amino-2-deoxy-D-glucuronate <=> UDP-2-acetamido-2-deoxy-alpha-D-ribo-hex-3-uluronate. Reaction R10140. No gene is listed for this step.
3) UDP-2-acetamido-2-deoxy-alpha-D-ribo-hex-3-uluronate <=> UDP-2-acetamido-3-amino-2,3-dideoxy-alpha-D-glucuronate. UDP-2-acetamido-2-deoxy-alpha-D-ribo-hex-3-uluronate + L-Glutamate <=> UDP-2-acetamido-3-amino-2,3-dideoxy-alpha-D-glucuronate + 2-Oxoglutarate (R10141, EC 2.6.1.98). Catalysed by UDP-2-acetamido-2-deoxy-ribo-hexuluronate aminotransferase: degT2 (CHSO_1825).
4) UDP-2-acetamido-3-amino-2,3-dideoxy-alpha-D-glucuronate <=> UDP-2,3-diacetamido-2,3-dideoxy-alpha-D-glucuronate. Acetyl-CoA + UDP-2-acetamido-3-amino-2,3-dideoxy-alpha-D-glucuronate <=> CoA + UDP-2,3-diacetamido-2,3-dideoxy-alpha-D-glucuronate (R10100, EC 2.3.1.201). Catalysed by UDP-2-acetamido-3-amino-2,3-dideoxy-glucuronate N-acetyltransferase: CHSO_0187.
5) UDP-2,3-diacetamido-2,3-dideoxy-alpha-D-glucuronate <=> UDP-2,3-diacetamido-2,3-dideoxy-alpha-D-mannuronate. Reaction R09600. No gene is listed for this step.

UDP-MurNAc biosynthesis, anhMurNAc => UDP-MurNAc (module M00996, partly present)
1) 1,6-Anhydro-N-acetyl-beta-muramate <=> N-Acetylmuramic acid 6-phosphate. ATP + 1,6-Anhydro-N-acetyl-beta-muramate + H2O <=> ADP + N-Acetylmuramic acid 6-phosphate (R12755, EC 2.7.1.170). Catalysed by anhydro-N-acetylmuramic acid kinase: anmK (CHSO_3706).
2) N-Acetylmuramic acid 6-phosphate <=> N-Acetylmuramate. Reaction R11785. No gene is listed for this step.
3) N-Acetylmuramate <=> N-Acetylmuramic acid alpha-1-phosphate. N-Acetylmuramate + ATP <=> N-Acetylmuramic acid alpha-1-phosphate + ADP (R11024, EC 2.7.1.221). Catalysed by N-acetylmuramate 1-kinase: CHSO_0251.
4) N-Acetylmuramic acid alpha-1-phosphate <=> UDP-N-acetylmuramate. N-Acetylmuramic acid alpha-1-phosphate + UTP <=> UDP-N-acetylmuramate + Diphosphate (R11025, EC 2.7.7.99). Catalysed by N-acetyl-alpha-D-muramate 1-phosphate uridylyltransferase: CHSO_0254.

Serine biosynthesis, glycerate-3P => serine (module M00020, partly present)
1) 3-Phospho-D-glycerate <=> 3-Phosphonooxypyruvate. 3-Phospho-D-glycerate + NAD+ <=> 3-Phosphonooxypyruvate + NADH + H+ (R01513, EC 1.1.1.95). Catalysed by D-3-phosphoglycerate dehydrogenase / 2-oxoglutarate reductase: serA2 (CHSO_1762), CHSO_2252, CHSO_4699.
2) 3-Phosphonooxypyruvate <=> O-Phospho-L-serine. O-Phospho-L-serine + 2-Oxoglutarate <=> 3-Phosphonooxypyruvate + L-Glutamate (R04173, EC 2.6.1.52). Catalysed by phosphoserine aminotransferase: CHSO_2253.
3) O-Phospho-L-serine <=> L-Serine. Reaction R00582. No gene is listed for this step.

Propanoyl-CoA metabolism, propanoyl-CoA => succinyl-CoA (module M00741, partly present)
1) Propanoyl-CoA <=> (S)-Methylmalonyl-CoA. Reaction R01859. No gene is listed for this step.
2) (S)-Methylmalonyl-CoA <=> (R)-Methylmalonyl-CoA. (R)-Methylmalonyl-CoA <=> (S)-Methylmalonyl-CoA (R02765, EC 5.1.99.1). Catalysed by methylmalonyl-CoA/ethylmalonyl-CoA epimerase: mce (CHSO_0902).
3) (R)-Methylmalonyl-CoA <=> Succinyl-CoA (R00833, EC 5.4.99.2). Catalysed by methylmalonyl-CoA mutase: bhbA (CHSO_2807), mutB (CHSO_4777).

Glycogen degradation, glycogen => glucose-6P (module M00855, partly present)
1) Starch <=> D-Glucose 1-phosphate. Starch + Orthophosphate <=> Amylose + D-Glucose 1-phosphate (R02111, EC 2.4.1.1). Catalysed by glycogen phosphorylase: glgP (CHSO_0998); 4-alpha-glucanotransferase: malQ (CHSO_0692).
2) D-Glucose 1-phosphate <=> D-Glucose 6-phosphate (R08639, EC 5.4.2.2). Catalysed by phosphoglucomutase: CHSO_2743.

Guanine ribonucleotide degradation, GMP => Urate (module M00959, partly present)
1) GMP <=> Guanosine. GMP + H2O <=> Guanosine + Orthophosphate (R01227, EC 3.1.3.5). Catalysed by 5'-nucleotidase: CHSO_0982, CHSO_4246; 5'/3'-nucleotidase: surE.
2) Guanosine <=> Guanine. Guanosine + Orthophosphate <=> Guanine + alpha-D-Ribose 1-phosphate (R02147, EC 2.4.2.1). Catalysed by purine-nucleoside phosphorylase: CHSO_4402; purine-nucleoside phosphorylase: deoD.
3) Guanine <=> Xanthine. Reaction R01676. No gene is listed for this step.
4) Xanthine <=> Urate. Reaction R02103 or R02107. No gene is listed for this step.

Zeaxanthin biosynthesis, lycopene => beta-carotene => zeaxanthin (module M01045, partly present)
1) Lycopene <=> gamma-Carotene. Reaction R05341. No gene is listed for this step.
2) gamma-Carotene <=> beta-Carotene. Reaction R03824. No gene is listed for this step.
3) beta-Carotene => beta-Cryptoxanthin. beta-Carotene + 2 Reduced ferredoxin + H+ + Oxygen <=> beta-Cryptoxanthin + 2 Oxidized ferredoxin + H2O (R07558, EC 1.14.15.24). Catalysed by beta-carotene 3-hydroxylase: crtZ (CHSO_3057).
4) beta-Cryptoxanthin => Zeaxanthin. beta-Cryptoxanthin + 2 Reduced ferredoxin + H+ + Oxygen <=> Zeaxanthin + 2 Oxidized ferredoxin + H2O (R07559, EC 1.14.15.24). Catalysed by beta-carotene 3-hydroxylase: crtZ.

Further reactions
  (S)-3-Hydroxyhexadecanoyl-CoA <=> 3-Oxopalmitoyl-CoA. (S)-3-Hydroxyhexadecanoyl-CoA + NAD+ <=> 3-Oxopalmitoyl-CoA + NADH + H+ (R04737, EC 1.1.1.35). Catalysed by 3-hydroxyacyl-CoA dehydrogenase: CHSO_2396.
  3-Oxopalmitoyl-CoA <=> Tetradecanoyl-CoA + Acetyl-CoA. Tetradecanoyl-CoA + Acetyl-CoA <=> CoA + 3-Oxopalmitoyl-CoA (R03991, EC 2.3.1.16). Catalysed by acetyl-CoA acyltransferase: CHSO_2394.
  (S)-3-Hydroxytetradecanoyl-CoA <=> 3-Oxotetradecanoyl-CoA. (S)-3-Hydroxytetradecanoyl-CoA + NAD+ <=> 3-Oxotetradecanoyl-CoA + NADH (R04739, EC 1.1.1.35). Catalysed by 3-hydroxyacyl-CoA dehydrogenase: CHSO_2396.
  3-Oxotetradecanoyl-CoA <=> Lauroyl-CoA + Acetyl-CoA. Lauroyl-CoA + Acetyl-CoA <=> CoA + 3-Oxotetradecanoyl-CoA (R03858, EC 2.3.1.16). Catalysed by acetyl-CoA acyltransferase: CHSO_2394.
  (S)-3-Hydroxydodecanoyl-CoA <=> 3-Oxododecanoyl-CoA. (S)-3-Hydroxydodecanoyl-CoA + NAD+ <=> 3-Oxododecanoyl-CoA + NADH + H+ (R04741, EC 1.1.1.35). Catalysed by 3-hydroxyacyl-CoA dehydrogenase: CHSO_2396.
  3-Oxododecanoyl-CoA <=> Decanoyl-CoA + Acetyl-CoA. Decanoyl-CoA + Acetyl-CoA <=> CoA + 3-Oxododecanoyl-CoA (R04742, EC 2.3.1.16). Catalysed by acetyl-CoA acyltransferase: CHSO_2394.
  (S)-Hydroxydecanoyl-CoA <=> 3-Oxodecanoyl-CoA. (S)-Hydroxydecanoyl-CoA + NAD+ <=> 3-Oxodecanoyl-CoA + NADH + H+ (R04743, EC 1.1.1.35). Catalysed by 3-hydroxyacyl-CoA dehydrogenase: CHSO_2396.
  3-Oxodecanoyl-CoA <=> Octanoyl-CoA + Acetyl-CoA. Octanoyl-CoA + Acetyl-CoA <=> CoA + 3-Oxodecanoyl-CoA (R03778, EC 2.3.1.16). Catalysed by acetyl-CoA acyltransferase: CHSO_2394.
  (S)-3-Hydroxyoctanoyl-CoA <=> 3-Oxooctanoyl-CoA. (S)-3-Hydroxyoctanoyl-CoA + NAD+ <=> 3-Oxooctanoyl-CoA + NADH + H+ (R04745, EC 1.1.1.35). Catalysed by 3-hydroxyacyl-CoA dehydrogenase: CHSO_2396.
  3-Oxooctanoyl-CoA <=> Hexanoyl-CoA + Acetyl-CoA. Hexanoyl-CoA + Acetyl-CoA <=> CoA + 3-Oxooctanoyl-CoA (R04747, EC 2.3.1.16). Catalysed by acetyl-CoA acyltransferase: CHSO_2394.
  (S)-Hydroxyhexanoyl-CoA <=> 3-Oxohexanoyl-CoA. (S)-Hydroxyhexanoyl-CoA + NAD+ <=> 3-Oxohexanoyl-CoA + NADH + H+ (R04748, EC 1.1.1.35). Catalysed by 3-hydroxyacyl-CoA dehydrogenase: CHSO_2396.
  3-Oxohexanoyl-CoA <=> Butanoyl-CoA + Acetyl-CoA. Acetyl-CoA + Butanoyl-CoA <=> CoA + 3-Oxohexanoyl-CoA (R01177, EC 2.3.1.16, 2.3.1.9). Catalysed by acetyl-CoA C-acetyltransferase: fadI, atoB2, CHSO_2793; acetyl-CoA acyltransferase: CHSO_2394.
  Crotonoyl-CoA <=> (S)-3-Hydroxybutanoyl-CoA. (S)-3-Hydroxybutanoyl-CoA <=> Crotonoyl-CoA + H2O (R03026, EC 4.2.1.150). Catalysed by short-chain-enoyl-CoA hydratase: CHSO_4691.
  (S)-3-Hydroxybutanoyl-CoA <=> Acetoacetyl-CoA. (S)-3-Hydroxybutanoyl-CoA + NAD+ <=> Acetoacetyl-CoA + NADH + H+ (R01975, EC 1.1.1.35). Catalysed by 3-hydroxyacyl-CoA dehydrogenase: CHSO_2396.
  3-Oxo-OPC8-CoA <=> OPC6-CoA. OPC6-CoA + Acetyl-CoA <=> CoA + 3-Oxo-OPC8-CoA (R07891, EC 2.3.1.16). Catalysed by acetyl-CoA acyltransferase: CHSO_2394.
  3-Oxo-OPC6-CoA <=> OPC4-CoA. OPC4-CoA + Acetyl-CoA <=> CoA + 3-Oxo-OPC6-CoA (R07895, EC 2.3.1.16). Catalysed by acetyl-CoA acyltransferase: CHSO_2394.
  3-Oxo-OPC4-CoA <=> (+)-7-Isojasmonic acid CoA. (+)-7-Isojasmonic acid CoA + Acetyl-CoA <=> CoA + 3-Oxo-OPC4-CoA (R07899, EC 2.3.1.16). Catalysed by acetyl-CoA acyltransferase: CHSO_2394.
  (2S)-Ethylmalonyl-CoA <=> (2R)-Ethylmalonyl-CoA (R09979, EC 5.1.99.1). Catalysed by methylmalonyl-CoA/ethylmalonyl-CoA epimerase: mce.
  2-Oxoglutarate <=> L-Glutamate. L-Glutamate + NADP+ + H2O <=> 2-Oxoglutarate + Ammonia + NADPH + H+ (R00248, EC 1.4.1.4). Catalysed by glutamate dehydrogenase (NADP+): CHSO_0398.
  D-Erythrose 4-phosphate + Glycerone phosphate <=> Sedoheptulose 1,7-bisphosphate. Sedoheptulose 1,7-bisphosphate <=> Glycerone phosphate + D-Erythrose 4-phosphate (R01829, EC 4.1.2.13). Catalysed by fructose-bisphosphate aldolase, class II: CHSO_0484; fructose-bisphosphate aldolase, class I: CHSO_3393.
  5'-Methylthioadenosine <=> 5-Methylthio-D-ribose. 5'-Methylthioadenosine + H2O <=> Adenine + 5-Methylthio-D-ribose (R01401, EC 3.2.2.9). Catalysed by adenosylhomocysteine nucleosidase: CHSO_2580.
  5-Oxopentanoate <=> Glutarate. 5-Oxopentanoate + NAD+ + H2O <=> Glutarate + NADH + H+ (R02401, EC 1.2.1.20). Catalysed by succinate-semialdehyde dehydrogenase / glutarate-semialdehyde dehydrogenase: CHSO_4459.
  Glutaryl-CoA <=> Crotonoyl-CoA. Glutaryl-CoA + Electron-transferring flavoprotein <=> Crotonoyl-CoA + Reduced electron-transferring flavoprotein + CO2 (R02488, EC 1.3.8.6). Catalysed by glutaryl-CoA dehydrogenase: CHSO_2270, gcdH2 (CHSO_4748).
  L-2-Aminoadipate 6-semialdehyde <=> L-2-Aminoadipate (R13037). Catalysed by L-aminoadipate-semialdehyde dehydrogenase: CHSO_2424.
  Hydroxypyruvate <=> D-Glycerate. D-Glycerate + NAD+ <=> Hydroxypyruvate + NADH + H+ (R01388, EC 1.1.1.26). Catalysed by glyoxylate reductase: gyaR (CHSO_3137).
  2-Phosphoglycolate <=> Glycolate. 2-Phosphoglycolate + H2O <=> Glycolate + Orthophosphate (R01334, EC 3.1.3.18). Catalysed by phosphoglycolate phosphatase: CHSO_3032.
  Uridine <=> alpha-D-Ribose 1-phosphate. Uridine + Orthophosphate <=> Uracil + alpha-D-Ribose 1-phosphate (R01876, EC 2.4.2.3). Catalysed by uridine phosphorylase: CHSO_2292.
  2-Methoxy-6-all-trans-polyprenyl-1,4-benzoquinol <=> 5-Methoxy-2-methyl-3-(all-trans-polyprenyl)benzene-1,4-diol. S-Adenosyl-L-methionine + 2-Methoxy-6-all-trans-polyprenyl-1,4-benzoquinol <=> S-Adenosyl-L-homocysteine + 5-Methoxy-2-methyl-3-(all-trans-polyprenyl)benzene-1,4-diol (R09737, EC 2.1.1.201). Catalysed by demethylmenaquinone methyltransferase / 2-methoxy-6-polyprenyl-1,4-benzoquinol methylase: ubiE.
  D-Xylulose <=> D-Xylulose 5-phosphate. ATP + D-Xylulose <=> ADP + D-Xylulose 5-phosphate (R01639, EC 2.7.1.17). Catalysed by xylulokinase: CHSO_3315.
  Cob(II)yrinate a,c diamide <=> Adenosyl cobyrinate a,c diamide. 2 ATP + 2 Cob(II)yrinate a,c diamide + [Reduced NADPH---hemoprotein reductase] <=> 2 Triphosphate + 2 Adenosyl cobyrinate a,c diamide + [Oxidized NADPH---hemoprotein reductase] (R12184, EC 2.5.1.17). Catalysed by cob(I)alamin adenosyltransferase: CHSO_3958.
  Dimethylbenzimidazole <=> N1-(5-Phospho-alpha-D-ribosyl)-5,6-dimethylbenzimidazole. Nicotinate D-ribonucleotide + Dimethylbenzimidazole <=> Nicotinate + N1-(5-Phospho-alpha-D-ribosyl)-5,6-dimethylbenzimidazole + H+ (R04148, EC 2.4.2.21). Catalysed by nicotinate-nucleotide--dimethylbenzimidazole phosphoribosyltransferase: cobT (CHSO_1486).
  N1-(5-Phospho-alpha-D-ribosyl)-5,6-dimethylbenzimidazole <=> alpha-Ribazole. N1-(5-Phospho-alpha-D-ribosyl)-5,6-dimethylbenzimidazole + H2O <=> alpha-Ribazole + Orthophosphate (R04594, EC 3.1.3.73). Catalysed by alpha-ribazole phosphatase: gpmA2 (CHSO_1488).
  Adenosine-GDP-cobinamide + alpha-Ribazole <=> Cobamide coenzyme. Cobamide coenzyme + GMP <=> Adenosine-GDP-cobinamide + alpha-Ribazole (R05223, EC 2.7.8.26). Catalysed by adenosylcobinamide-GDP ribazoletransferase: cobS (CHSO_1487).
  2-Hydroxy-6-ketononatrienedioate <=> 2-Hydroxy-2,4-pentadienoate. 2-Hydroxy-6-ketononatrienedioate + H2O <=> 2-Hydroxy-2,4-pentadienoate + Fumarate (R06789, EC 3.7.1.14). Catalysed by 2-hydroxy-6-oxonona-2,4-dienedioate hydrolase: mhpC (CHSO_0638).
  3,4-Dihydroxy-L-phenylalanine <=> 4,5-seco-Dopa. 3,4-Dihydroxy-L-phenylalanine + Oxygen <=> 4,5-seco-Dopa (R08836, EC 1.13.11.-). Catalysed by 4,5-DOPA dioxygenase extradiol: CHSO_0819.
  L-Leucine <=> 4-Methyl-2-oxopentanoate. L-Leucine + 2-Oxoglutarate <=> 4-Methyl-2-oxopentanoate + L-Glutamate (R01090, EC 2.6.1.42). Catalysed by branched-chain amino acid aminotransferase: ilvE2, CHSO_2242.
  4-Methyl-2-oxopentanoate + Thiamin diphosphate <=> 3-Methyl-1-hydroxybutyl-ThPP + CO2 (R07601, EC 1.2.4.4). Catalysed by 2-oxoisovalerate dehydrogenase E1 component: pdhA2 (CHSO_1586).
  3-Methyl-1-hydroxybutyl-ThPP + Enzyme N6-(lipoyl)lysine <=> [Dihydrolipoyllysine-residue (2-methylpropanoyl)transferase] S-(3-methylbutanoyl)dihydrolipoyllysine + Thiamin diphosphate (R07602, EC 1.2.4.4). Catalysed by 2-oxoisovalerate dehydrogenase E1 component: pdhA2.
  3-Methylcrotonyl-CoA <=> 3-Methylglutaconyl-CoA. ATP + 3-Methylcrotonyl-CoA + HCO3- <=> ADP + Orthophosphate + 3-Methylglutaconyl-CoA (R04138, EC 6.4.1.4). Catalysed by 3-methylcrotonyl-CoA carboxylase beta subunit: CHSO_0809.
  (S)-3-Hydroxy-3-methylglutaryl-CoA <=> Acetoacetate. (S)-3-Hydroxy-3-methylglutaryl-CoA <=> Acetyl-CoA + Acetoacetate (R01360, EC 4.1.3.4). Catalysed by hydroxymethylglutaryl-CoA lyase: CHSO_0456.
  Anthraniloyl-CoA <=> 2-Methylquinolin-4-ol. Anthraniloyl-CoA + 2 Malonyl-CoA <=> 2-Methylquinolin-4-ol + 3 CO2 + 3 CoA (R12049, EC 2.3.1.-). Catalysed by acyl carrier protein: CHSO_4454.
  Indoleglycerol phosphate <=> Indole. Indoleglycerol phosphate <=> Indole + D-Glyceraldehyde 3-phosphate (R02340, EC 4.2.1.20). Catalysed by tryptophan synthase alpha chain: CHSO_1706; tryptophan synthase beta chain: CHSO_1707.
  Acetate <=> Acetyl-CoA. ATP + Acetate + CoA <=> AMP + Diphosphate + Acetyl-CoA (R00235, EC 6.2.1.1). Catalysed by acetyl-CoA synthetase: acsA (CHSO_1856).
  L-Gulonate <=> L-Gulono-1,4-lactone. L-Gulono-1,4-lactone + H2O <=> L-Gulonate (R02933, EC 3.1.1.17). Catalysed by gluconolactonase: gnl (CHSO_1625).
  5,10-Methylenetetrahydrofolate <=> 5-Methyltetrahydrofolate. 5-Methyltetrahydrofolate + NAD+ <=> 5,10-Methylenetetrahydrofolate + NADH + H+ (R07168, EC 1.5.1.54). Catalysed by methylenetetrahydrofolate reductase (NADH): metF (CHSO_0005).
  2-Oxo-3-hydroxy-4-phosphobutanoate <=> O-Phospho-4-hydroxy-L-threonine. O-Phospho-4-hydroxy-L-threonine + 2-Oxoglutarate <=> 2-Oxo-3-hydroxy-4-phosphobutanoate + L-Glutamate (R05085, EC 2.6.1.52). Catalysed by phosphoserine aminotransferase: CHSO_2253.
  3-Amino-2-oxopropyl phosphate <=> Pyridoxine phosphate. 3-Amino-2-oxopropyl phosphate + 1-Deoxy-D-xylulose 5-phosphate <=> Pyridoxine phosphate + Orthophosphate + 2 H2O (R05838, EC 2.6.99.2). Catalysed by pyridoxine 5-phosphate synthase: CHSO_3739.
  Pyridoxine phosphate <=> Pyridoxal phosphate. Pyridoxine phosphate + Oxygen <=> Hydrogen peroxide + Pyridoxal phosphate (R00278, EC 1.4.3.5). Catalysed by pyridoxamine 5'-phosphate oxidase: CHSO_4083.
  D-Glyceraldehyde 3-phosphate <=> 3-Phospho-D-glycerate. D-Glyceraldehyde 3-phosphate + NADP+ + H2O <=> 3-Phospho-D-glycerate + NADPH + H+ (R01058, EC 1.2.1.9). Catalysed by glyceraldehyde-3-phosphate dehydrogenase (NADP+): gapN (CHSO_3129).
  Thiamin monophosphate <=> Thiamine. Thiamin monophosphate + H2O <=> Thiamine + Orthophosphate (R02135, EC 3.1.3.1, 3.1.3.100). Catalysed by alkaline phosphatase: CHSO_2663, CHSO_4604; ribosome biogenesis GTPase / thiamine phosphate phosphatase: rsgA (CHSO_2231).
  Thiamine <=> Thiamin diphosphate. ATP + Thiamine <=> AMP + Thiamin diphosphate (R00619, EC 2.7.6.2). Catalysed by thiamine pyrophosphokinase: CHSO_3957.
  2-trans,6-trans-Farnesal <=> Farnesoic acid. 2-trans,6-trans-Farnesal + NAD+ + H2O <=> Farnesoic acid + NADH + H+ (R08146, EC 1.2.1.3). Catalysed by aldehyde dehydrogenase (NAD+): ywdH.
  Carbamoyl phosphate <=> N-Carbamoyl-L-aspartate. Carbamoyl phosphate + L-Aspartate <=> Orthophosphate + N-Carbamoyl-L-aspartate (R01397, EC 2.1.3.2). Catalysed by aspartate carbamoyltransferase catalytic subunit: CHSO_1874.
  N-Carbamoyl-L-aspartate <=> (S)-Dihydroorotate. (S)-Dihydroorotate + H2O <=> N-Carbamoyl-L-aspartate (R01993, EC 3.5.2.3). Catalysed by dihydroorotase: pyrC (CHSO_0719).
  (S)-Dihydroorotate <=> Orotate. (S)-Dihydroorotate + Quinone <=> Orotate + Hydroquinone (R01868, EC 1.3.5.2). Catalysed by dihydroorotate dehydrogenase: pyrD (CHSO_0316).
  Orotate + 5-Phospho-alpha-D-ribose 1-diphosphate <=> Orotidine 5'-phosphate. Orotidine 5'-phosphate + Diphosphate <=> Orotate + 5-Phospho-alpha-D-ribose 1-diphosphate (R01870, EC 2.4.2.10). Catalysed by uridine monophosphate synthetase: CHSO_4232.
  Orotidine 5'-phosphate <=> UMP. Orotidine 5'-phosphate <=> UMP + CO2 (R00965, EC 4.1.1.23). Catalysed by uridine monophosphate synthetase: CHSO_4232.
  L-Threonine <=> 2-Oxobutanoate. L-Threonine <=> 2-Oxobutanoate + Ammonia (R00996, EC 4.3.1.19). Catalysed by threonine dehydratase: ilvA (CHSO_1544).
  (Gal)1 (GlcNAc)2 (S)1 <=> (Gal)1 (GlcNAc)1 (S)1. G13074 + H2O <=> G01391 + N-Acetyl-D-glucosamine (R07809, EC 3.2.1.52). Catalysed by hexosaminidase: nagZ (CHSO_1655).
  (Gal)1 (GlcNAc)2 (S)2 <=> (Gal)1 (GlcNAc)1 (S)1. G13073 + H2O <=> G01391 + N-Acetyl-D-glucosamine 6-sulfate (R07810, EC 3.2.1.52). Catalysed by hexosaminidase: nagZ.
  S-Adenosyl-L-homocysteine <=> S-Ribosyl-L-homocysteine. S-Adenosyl-L-homocysteine + H2O <=> S-Ribosyl-L-homocysteine + Adenine (R00194, EC 3.2.2.9). Catalysed by adenosylhomocysteine nucleosidase: CHSO_2580.
  7,8-Dihydroneopterin 3'-triphosphate <=> 6-Pyruvoyltetrahydropterin. 7,8-Dihydroneopterin 3'-triphosphate <=> 6-Pyruvoyltetrahydropterin + Triphosphate (R04286, EC 4.2.3.12). Catalysed by 6-pyruvoyltetrahydropterin/6-carboxytetrahydropterin synthase: ygcM.
  (2R)-3-Sulfolactate <=> 3-Sulfopyruvate. (2R)-3-Sulfolactate + NAD+ <=> 3-Sulfopyruvate + NADH + H+ (R07136, EC 1.1.1.37). Catalysed by malate dehydrogenase: CHSO_3895.
  N-Acetylornithine <=> L-Ornithine. N-Acetylornithine + H2O <=> Acetate + L-Ornithine (R00669, EC 3.5.1.16). Catalysed by acetylornithine deacetylase: argE.
  5-Carboxymethyl-2-hydroxymuconate <=> 5-Carboxy-2-oxohept-3-enedioate (R04379, EC 5.3.3.10). Catalysed by 5-carboxymethyl-2-hydroxymuconate isomerase: hpcD (CHSO_4370).
  L-Ribulose 5-phosphate <=> D-Xylulose 5-phosphate (R05850, EC 5.1.3.4). Catalysed by L-ribulose-5-phosphate 4-epimerase: araD (CHSO_3293).
  D-Galacturonate <=> D-Tagaturonate (R01983, EC 5.3.1.12). Catalysed by glucuronate isomerase: uxaC.
  L-Serine <=> Pyruvate. L-Serine <=> Pyruvate + Ammonia (R00220, EC 4.3.1.17, 4.3.1.19). Catalysed by L-serine dehydratase: CHSO_1504; threonine dehydratase: ilvA.
  3-Aminopropanal <=> beta-Alanine. 3-Aminopropanal + NAD+ + H2O <=> beta-Alanine + NADH + H+ (R00904, EC 1.2.1.3). Catalysed by aldehyde dehydrogenase (NAD+): ywdH.
  8-Amino-7-(carboxyamino)nonanoate <=> Dethiobiotin. 8-Amino-7-(carboxyamino)nonanoate + ATP <=> Dethiobiotin + ADP + Orthophosphate (R12934, EC 6.3.3.3). Catalysed by dethiobiotin synthetase: bioD.
  L-Glutamate + L-Cysteine <=> gamma-L-Glutamyl-L-cysteine. ATP + L-Glutamate + L-Cysteine <=> ADP + Orthophosphate + gamma-L-Glutamyl-L-cysteine (R00894, EC 6.3.2.2). Catalysed by glutamate---cysteine ligase / carboxylate-amine ligase: CHSO_2856.
  Decaprenol phosphate + UDP-N-acetyl-D-glucosamine <=> GlcNAc-pyrophosphoryldecaprenol. UDP-N-acetyl-D-glucosamine + Decaprenol phosphate <=> UMP + GlcNAc-pyrophosphoryldecaprenol (R12075, EC 2.7.8.35). Catalysed by UDP-GlcNAc:undecaprenyl-phosphate/decaprenyl-phosphate GlcNAc-1-phosphate transferase: rfe (CHSO_4629).
  GlcNAc-pyrophosphoryldecaprenol + dTDP-L-rhamnose <=> Rhamnosyl-N-acetyl-glucosaminyl-decaprenyl diphosphate. dTDP-L-rhamnose + GlcNAc-pyrophosphoryldecaprenol <=> dTDP + Rhamnosyl-N-acetyl-glucosaminyl-decaprenyl diphosphate (R12077, EC 2.4.1.289). Catalysed by N-acetylglucosaminyl-diphospho-decaprenol L-rhamnosyltransferase: CHSO_0193.
  N4-Acetylaminobutanal <=> 4-Acetamidobutanoate. N4-Acetylaminobutanal + NAD+ + H2O <=> 4-Acetamidobutanoate + NADH + H+ (R05050, EC 1.2.1.3). Catalysed by aldehyde dehydrogenase (NAD+): ywdH.
  gamma-L-Glutamylputrescine <=> gamma-Glutamyl-gamma-aminobutyraldehyde. gamma-L-Glutamylputrescine + H2O + Oxygen <=> gamma-Glutamyl-gamma-aminobutyraldehyde + Ammonia + Hydrogen peroxide (R07415, EC 1.4.3.-). Catalysed by gamma-glutamylputrescine oxidase: CHSO_1558.
  (S)-Malate <=> Pyruvate + CO2. (S)-Malate + NADP+ <=> Pyruvate + CO2 + NADPH + H+ (R00216, EC 1.1.1.40). Catalysed by malate dehydrogenase (oxaloacetate-decarboxylating)(NADP+): maeB (CHSO_0803).
  1-Acyl-sn-glycerol 3-phosphate <=> Phosphatidate. Phosphatidate + CoA <=> 1-Acyl-sn-glycerol 3-phosphate + Acyl-CoA (R02241, EC 2.3.1.51). Catalysed by 1-acyl-sn-glycerol-3-phosphate acyltransferase: CHSO_0800.
  UDP-N-acetyl-D-galactosamine <=> UDP-N-acetyl-D-galactosaminuronic acid. UDP-N-acetyl-D-galactosamine + 2 NAD+ + H2O <=> UDP-N-acetyl-D-galactosaminuronic acid + 2 NADH + 2 H+ (R06894, EC 1.1.1.-). Catalysed by UDP-N-acetyl-D-glucosamine/UDP-N-acetyl-D-galactosamine dehydrogenase: CHSO_4004.
  alpha-Carotene <=> Zeinoxanthin. alpha-Carotene + 2 Reduced ferredoxin + H+ + Oxygen <=> Zeinoxanthin + 2 Oxidized ferredoxin + H2O (R07530, EC 1.14.15.24). Catalysed by beta-carotene 3-hydroxylase: crtZ.
  Canthaxanthin <=> Phoenicoxanthin. Canthaxanthin + 2 Reduced ferredoxin + H+ + Oxygen <=> Phoenicoxanthin + 2 Oxidized ferredoxin + H2O (R07568, EC 1.14.15.24). Catalysed by beta-carotene 3-hydroxylase: crtZ.
  Phoenicoxanthin <=> Astaxanthin. Phoenicoxanthin + 2 Reduced ferredoxin + H+ + Oxygen <=> Astaxanthin + 2 Oxidized ferredoxin + H2O (R07572, EC 1.14.15.24). Catalysed by beta-carotene 3-hydroxylase: crtZ.
  Prephenate <=> 3-(4-Hydroxyphenyl)pyruvate. Prephenate + NAD+ <=> 3-(4-Hydroxyphenyl)pyruvate + CO2 + NADH + H+ (R01728, EC 1.3.1.12). Catalysed by prephenate dehydrogenase: CHSO_1508.
  Succinate semialdehyde <=> Succinate. Succinate semialdehyde + NAD+ + H2O <=> Succinate + NADH + H+ (R00713, EC 1.2.1.16). Catalysed by succinate-semialdehyde dehydrogenase / glutarate-semialdehyde dehydrogenase: CHSO_4459.
  Succinate semialdehyde <=> Succinate. Succinate semialdehyde + NADP+ + H2O <=> Succinate + NADPH + H+ (R00714, EC 1.2.1.16, 1.2.1.79). Catalysed by succinate-semialdehyde dehydrogenase / glutarate-semialdehyde dehydrogenase: CHSO_4459.
  alpha-D-Glucose 6-phosphate <=> D-Glucose 1-phosphate. D-Glucose 1-phosphate <=> alpha-D-Glucose 6-phosphate (R00959, EC 5.4.2.2). Catalysed by phosphoglucomutase: CHSO_2743.
  L-Arogenate <=> L-Phenylalanine. L-Arogenate <=> L-Phenylalanine + H2O + CO2 (R00691, EC 4.2.1.51). Catalysed by prephenate dehydratase: CHSO_1770.
  L-Glutamate 5-semialdehyde <=> L-Glutamate. L-Glutamate 5-semialdehyde + NADP+ + H2O <=> L-Glutamate + NADPH + H+ (R13148, EC 1.2.1.88). Catalysed by 1-pyrroline-5-carboxylate dehydrogenase: CHSO_3679.
  Hexadecanoic acid <=> Palmitoyl-CoA. ATP + Hexadecanoic acid + CoA <=> AMP + Palmitoyl-CoA + Diphosphate (R01280, EC 6.2.1.3). Catalysed by long-chain-fatty-acid---CoA ligase: fadD2 (CHSO_1596), fadD (CHSO_3733).
  Ubiquinone + NADH + H+ => Ubiquinol + NAD+. Ubiquinone + NADH + H+ + 4 H+ <=> Ubiquinol + NAD+ + 4 H+ (R11945, EC 7.1.1.2). Catalysed by NADH-quinone oxidoreductase subunit A: CHSO_0890; NADH-quinone oxidoreductase subunit B: CHSO_0889; NADH-quinone oxidoreductase subunit D: CHSO_0887; NADH-quinone oxidoreductase subunit E: CHSO_0886; NADH-quinone oxidoreductase subunit F: CHSO_0885; NADH-quinone oxidoreductase subunit G: CHSO_0883; NADH-quinone oxidoreductase subunit H: CHSO_0882; NADH-quinone oxidoreductase subunit I: CHSO_0881; NADH-quinone oxidoreductase subunit J: CHSO_0880; NADH-quinone oxidoreductase subunit K: CHSO_0879; NADH-quinone oxidoreductase subunit L: CHSO_0878; NADH-quinone oxidoreductase subunit M: CHSO_0877.
  D-Ribose 5-phosphate <=> 5-Phospho-alpha-D-ribose 1-diphosphate. ATP + D-Ribose 5-phosphate <=> AMP + 5-Phospho-alpha-D-ribose 1-diphosphate (R01049, EC 2.7.6.1). Catalysed by ribose-phosphate pyrophosphokinase: CHSO_0362.
  2-Oxoadipate <=> Glutaryl-CoA. 2-Oxoadipate + CoA + NAD+ <=> Glutaryl-CoA + CO2 + NADH + H+ (R01933, EC 1.2.1.-). Catalysed by dihydrolipoyl dehydrogenase: CHSO_1819, CHSO_2966, CHSO_3505; 2-oxoglutarate dehydrogenase E2 component (dihydrolipoamide succinyltransferase): bfmBB, CHSO_2844.
  Cadaverine <=> N-Hydroxycadaverine. Cadaverine + FADH2 + Oxygen <=> N-Hydroxycadaverine + FAD + H2O (R13598, EC 1.14.13.-). Catalysed by putrescine/cadaverine/1,3-diaminopropane N-hydroxylase: CHSO_0857.
  Malonyl-[acyl-carrier protein] + Hexadecanoyl-[acp] <=> 3-Oxostearoyl-[acp]. Hexadecanoyl-[acp] + Malonyl-[acyl-carrier protein] <=> 3-Oxostearoyl-[acp] + Acyl-carrier protein + CO2 (R07762, EC 2.3.1.179, 2.3.1.41). Catalysed by 3-oxoacyl-[acyl-carrier-protein] synthase I: fabB; 3-oxoacyl-[acyl-carrier-protein] synthase II: CHSO_4455.
  (3R)-3-Hydroxyoctadecanoyl-[acyl-carrier protein] <=> (2E)-Octadecenoyl-[acp]. (3R)-3-Hydroxyoctadecanoyl-[acyl-carrier protein] <=> (2E)-Octadecenoyl-[acp] + H2O (R07764, EC 2.3.1.-, 4.2.1.-). Catalysed by 3-hydroxyacyl-[acyl-carrier-protein] dehydratase: fabZ, darC1.
  (2E)-Octadecenoyl-[acp] <=> Octadecanoyl-[acyl-carrier protein]. (2E)-Octadecenoyl-[acp] + NADH + H+ <=> Octadecanoyl-[acyl-carrier protein] + NAD+ (R07765, EC 1.3.1.9). Catalysed by enoyl-[acyl-carrier protein] reductase I: CHSO_2283; enoyl-[acyl-carrier protein] reductase II: CHSO_1404.
  Retinol <=> Retinal. Retinol + NAD+ <=> Retinal + NADH + H+ (R02124, EC 1.1.1.1). Catalysed by alcohol dehydrogenase, propanol-preferring: CHSO_3820.
  Links beta-Carotene and Zeaxanthin. beta-Carotene + 4 Reduced ferredoxin + 2 H+ + 2 Oxygen <=> Zeaxanthin + 4 Oxidized ferredoxin + 2 H2O (R09747, EC 1.14.15.24). Catalysed by beta-carotene 3-hydroxylase: crtZ.
  CoA <=> Acyl-carrier protein. CoA + Apo-[acyl-carrier protein] <=> Adenosine 3',5'-bisphosphate + Acyl-carrier protein (R01625, EC 2.7.8.-). Catalysed by 4'-phosphopantetheinyl transferase: CHSO_0530.
  Acyl-carrier protein <=> Pantetheine 4'-phosphate. Acyl-carrier protein + H2O <=> Pantetheine 4'-phosphate + Apo-[acyl-carrier protein] (R01623, EC 3.1.4.14). Catalysed by acyl carrier protein phosphodiesterase: acpH (CHSO_4315).
  Hexadecanoyl-[acp] <=> Hexadecenoyl-[acyl-carrier protein]. Hexadecanoyl-[acp] + 2 Reduced ferredoxin + Oxygen + 2 H+ <=> Hexadecenoyl-[acyl-carrier protein] + 2 Oxidized ferredoxin + 2 H2O (R08161, EC 1.14.19.2). Catalysed by acyl-[acyl-carrier protein] desaturase: CHSO_2306.
  Acetoacetyl-CoA <=> Acetoacetate. Succinyl-CoA + Acetoacetate <=> Succinate + Acetoacetyl-CoA (R00410, EC 2.8.3.5). Catalysed by 3-oxoacid CoA-transferase subunit A: CHSO_1651; 3-oxoacid CoA-transferase subunit B: CHSO_1653.
